The Consensus Genome-Scale Metabolic Model of Yeast (hongzhonglu/digital_cell_course): Transport [c, vm]
Organism: Saccharomyces cerevisiae S288C
14 reactions and 1 gene.

- H2O [cytoplasm] <-> H2O [vacuolar membrane]. H2O transport, cytoplasm-vacuolar membrane, no gene assigned. MetaNetX MNXR98641.
- phosphate [cytoplasm] <-> phosphate [vacuolar membrane]. phosphate transport, cytoplasm-vacuolar membrane, encoded by PHO91 [YNR013C]. MetaNetX MNXR102871.
- H+ [cytoplasm] <-> H+ [vacuolar membrane]. H+ transport, cytoplasm-vacuolar membrane, no gene assigned. MetaNetX MNXR100765.
- ATP [cytoplasm] <-> ATP [vacuolar membrane]. ATP transport, cytoplasm-vacuolar membrane, no gene assigned. MetaNetX MNXR96140.
- ADP [cytoplasm] <-> ADP [vacuolar membrane]. ADP transport, cytoplasm-vacuolar membrane, no gene assigned. MetaNetX MNXR95484.
- CO2 [cytoplasm] <-> CO2 [vacuolar membrane]. carbon dioxide transport, cytoplasm-vacuolar membrane, no gene assigned. MetaNetX MNXR96810.
- 1-phosphatidyl-1D-myo-inositol 3,5-bisphosphate (1-16:0, 2-16:1) [vacuolar membrane] <-> 1-phosphatidyl-1D-myo-inositol 3,5-bisphosphate (1-16:0, 2-16:1) [cytoplasm]. 1-phosphatidyl-1D-myo-inositol 3,5-bisphosphate (1-16:0, 2-16:1) transport, vacuolar membrane-cytoplasm, no gene assigned.
- 1-phosphatidyl-1D-myo-inositol 3,5-bisphosphate (1-16:1, 2-16:1) [vacuolar membrane] <-> 1-phosphatidyl-1D-myo-inositol 3,5-bisphosphate (1-16:1, 2-16:1) [cytoplasm]. 1-phosphatidyl-1D-myo-inositol 3,5-bisphosphate (1-16:1, 2-16:1) transport, vacuolar membrane-cytoplasm, no gene assigned.
- 1-phosphatidyl-1D-myo-inositol 3,5-bisphosphate (1-18:0, 2-16:1) [vacuolar membrane] <-> 1-phosphatidyl-1D-myo-inositol 3,5-bisphosphate (1-18:0, 2-16:1) [cytoplasm]. 1-phosphatidyl-1D-myo-inositol 3,5-bisphosphate (1-18:0, 2-16:1) transport, vacuolar membrane-cytoplasm, no gene assigned.
- 1-phosphatidyl-1D-myo-inositol 3,5-bisphosphate (1-18:1, 2-16:1) [vacuolar membrane] <-> 1-phosphatidyl-1D-myo-inositol 3,5-bisphosphate (1-18:1, 2-16:1) [cytoplasm]. 1-phosphatidyl-1D-myo-inositol 3,5-bisphosphate (1-18:1, 2-16:1) transport, vacuolar membrane-cytoplasm, no gene assigned.
- 1-phosphatidyl-1D-myo-inositol 3,5-bisphosphate (1-16:0, 2-18:1) [vacuolar membrane] <-> 1-phosphatidyl-1D-myo-inositol 3,5-bisphosphate (1-16:0, 2-18:1) [cytoplasm]. 1-phosphatidyl-1D-myo-inositol 3,5-bisphosphate (1-16:0, 2-18:1) transport, vacuolar membrane-cytoplasm, no gene assigned.
- 1-phosphatidyl-1D-myo-inositol 3,5-bisphosphate (1-16:1, 2-18:1) [vacuolar membrane] <-> 1-phosphatidyl-1D-myo-inositol 3,5-bisphosphate (1-16:1, 2-18:1) [cytoplasm]. 1-phosphatidyl-1D-myo-inositol 3,5-bisphosphate (1-16:1, 2-18:1) transport, vacuolar membrane-cytoplasm, no gene assigned.
- 1-phosphatidyl-1D-myo-inositol 3,5-bisphosphate (1-18:0, 2-18:1) [vacuolar membrane] <-> 1-phosphatidyl-1D-myo-inositol 3,5-bisphosphate (1-18:0, 2-18:1) [cytoplasm]. 1-phosphatidyl-1D-myo-inositol 3,5-bisphosphate (1-18:0, 2-18:1) transport, vacuolar membrane-cytoplasm, no gene assigned.
- 1-phosphatidyl-1D-myo-inositol 3,5-bisphosphate (1-18:1, 2-18:1) [vacuolar membrane] <-> 1-phosphatidyl-1D-myo-inositol 3,5-bisphosphate (1-18:1, 2-18:1) [cytoplasm]. 1-phosphatidyl-1D-myo-inositol 3,5-bisphosphate (1-18:1, 2-18:1) transport, vacuolar membrane-cytoplasm, no gene assigned.